Oscillatoria-nigro-viridis (paromita98/RECONSTRUCTION-OF-GENOME-SCALE-METABOLIC-MODEL): glycolysis III (from glucose)
Organism: an organism or community that the file does not name
42 reactions and 10 genes.

- D-Glucose + ATP => H+ + ADP + D-glucose-6-phosphate in the cytosol. ATP:D-glucose 6-phosphotransferase (EC 2.7.1.1, 2.7.1.2), no gene assigned.
- D-glucose-6-phosphate <=> D-fructose-6-phosphate in the cytosol. D-glucose-6-phosphate aldose-ketose-isomerase (EC 5.3.1.9), encoded by NC_019729_1_5842249_5843790.
- ATP + D-fructose-6-phosphate => H+ + ADP + D-fructose-1,6-bisphosphate in the cytosol. ATP:D-fructose-6-phosphate 1-phosphotransferase (EC 2.7.1.11), encoded by NC_019729_1_6357346_6356273.
- D-fructose-1,6-bisphosphate <=> Glycerone-phosphate + Glyceraldehyde3-phosphate in the cytosol. D-fructose-1,6-bisphosphate D-glyceraldehyde-3-phosphate-lyase (glycerone-phosphate-forming) (EC 4.1.2.13, 4.1.2.7), encoded by NC_019729_1_2340073_2341128.
- Glyceraldehyde3-phosphate <=> Glycerone-phosphate in the cytosol. D-glyceraldehyde-3-phosphate aldose-ketose-isomerase (EC 5.3.1.1), encoded by NC_019729_1_1520301_1519579.
- Sedoheptulose 1,7-bisphosphate <=> Glycerone-phosphate + D-Erythrose4-phosphate in the cytosol. Sedoheptulose 1,7-bisphosphate D-glyceraldehyde-3-phosphate-lyase (EC 4.1.2.13, 4.1.2.7), encoded by NC_019729_1_2340073_2341128.
- D-fructose-1-phosphate <=> Glycerone-phosphate + D-Glyceraldehyde in the cytosol. D-Fructose 1-phosphate D-glyceraldehyde-3-phosphate-lyase (EC 4.1.2.13, 4.1.2.7), encoded by NC_019729_1_2340073_2341128.
- 1,6-di-O-phosphonato-beta-D-fructofuranose <=> Glycerone-phosphate + Glyceraldehyde3-phosphate in the cytosol. beta-D-fructose-1,6-bisphosphate D-glyceraldehyde-3-phosphate-lyase (glycerone-phosphate-forming) (EC 4.1.2.13, 4.1.2.7), encoded by NC_019729_1_2340073_2341128.
- Phosphate + NAD + Glyceraldehyde3-phosphate <=> H+ + NADH + 1,3-Bisphospho-D-glycerate in the cytosol. D-Glyceraldehyde-3-phosphate:NAD+ oxidoreductase(phosphorylating) (EC 1.2.1.12), encoded by NC_019729_1_30837_29818 or NC_019729_1_5852133_5853125.
- 3-Phosphoglycerate + ATP <=> ADP + 1,3-Bisphospho-D-glycerate in the cytosol. ATP:3-phospho-D-glycerate 1-phosphotransferase (EC 2.7.2.3), encoded by NC_019729_1_4608860_4607667.
- CTP + D-fructose-6-phosphate => H+ + CDP + D-fructose-1,6-bisphosphate in the cytosol. CTP:D-fructose-6-phosphate 1-phosphotransferase (EC 2.7.1.11), encoded by NC_019729_1_6357346_6356273.
- H+ + Phosphoenolpyruvate + CDP => Pyruvate + CTP in the cytosol. CTP:pyruvate 2-O-phosphotransferase (EC 2.7.1.40), encoded by NC_019729_1_4642957_4641227.
- CTP + Sedoheptulose7-phosphate => H+ + CDP + Sedoheptulose 1,7-bisphosphate in the cytosol. CTP:Sedoheptulose 7-phosphate 1-phosphotransferase (EC 2.7.1.11), encoded by NC_019729_1_6357346_6356273.
- CTP + D-Tagatose 6-phosphate => H+ + CDP + D-Tagatose 1,6-biphosphate in the cytosol. CTP:D-Tagatose 6-phosphate 1-phosphotransferase (EC 2.7.1.11), encoded by NC_019729_1_6357346_6356273.
- CTP + 6-O-phosphonato-beta-D-fructofuranose => H+ + CDP + 1,6-di-O-phosphonato-beta-D-fructofuranose in the cytosol. CTP:D-fructose-6-phosphate 1-phosphotransferase (EC 2.7.1.11), encoded by NC_019729_1_6357346_6356273.
- UTP + D-fructose-6-phosphate => H+ + UDP + D-fructose-1,6-bisphosphate in the cytosol. UTP:D-fructose-6-phosphate 1-phosphotransferase (EC 2.7.1.11), encoded by NC_019729_1_6357346_6356273.
- ITP + D-fructose-6-phosphate => H+ + IDP + D-fructose-1,6-bisphosphate in the cytosol. ITP:D-fructose-6-phosphate 1-phosphotransferase (EC 2.7.1.11), encoded by NC_019729_1_6357346_6356273.
- H+ + Phosphoenolpyruvate + IDP => Pyruvate + ITP in the cytosol. ITP:pyruvate 2-O-phosphotransferase (EC 2.7.1.40), encoded by NC_019729_1_4642957_4641227.
- ITP + Sedoheptulose7-phosphate => H+ + IDP + Sedoheptulose 1,7-bisphosphate in the cytosol. ITP:Sedoheptulose 7-phosphate 1-phosphotransferase (EC 2.7.1.11), encoded by NC_019729_1_6357346_6356273.
- ITP + D-Tagatose 6-phosphate => H+ + IDP + D-Tagatose 1,6-biphosphate in the cytosol. ITP:D-Tagatose 6-phosphate 1-phosphotransferase (EC 2.7.1.11), encoded by NC_019729_1_6357346_6356273.
- ITP + 6-O-phosphonato-beta-D-fructofuranose => H+ + IDP + 1,6-di-O-phosphonato-beta-D-fructofuranose in the cytosol. ITP:D-fructose-6-phosphate 1-phosphotransferase (EC 2.7.1.11), encoded by NC_019729_1_6357346_6356273.
- beta-D-Glucose 6-phosphate <=> D-fructose-6-phosphate in the cytosol. beta-D-Glucose 6-phosphate ketol-isomerase (EC 5.3.1.9), encoded by NC_019729_1_5842249_5843790.
- D-glucose-6-phosphate <=> beta-D-Glucose 6-phosphate in the cytosol. alpha-D-Glucose 6-phosphate ketol-isomerase (EC 5.3.1.9), encoded by NC_019729_1_5842249_5843790.
- 2-Phospho-D-glycerate <=> H2O + Phosphoenolpyruvate in the cytosol. 2-phospho-D-glycerate hydro-lyase (phosphoenolpyruvate-forming) (EC 4.2.1.11), encoded by NC_019729_1_5666461_5667729.
- H+ + ADP + Phosphoenolpyruvate => Pyruvate + ATP in the cytosol. ATP:pyruvate 2-O-phosphotransferase (EC 2.7.1.40), encoded by NC_019729_1_4642957_4641227.
- H+ + Phosphoenolpyruvate + GDP => Pyruvate + GTP in the cytosol. GTP:pyruvate 2-O-phosphotransferase (EC 2.7.1.40), encoded by NC_019729_1_4642957_4641227.
- H+ + UDP + Phosphoenolpyruvate => Pyruvate + UTP in the cytosol. UTP:pyruvate 2-O-phosphotransferase (EC 2.7.1.40), encoded by NC_019729_1_4642957_4641227.
- UTP + Sedoheptulose7-phosphate => H+ + UDP + Sedoheptulose 1,7-bisphosphate in the cytosol. UTP:Sedoheptulose 7-phosphate 1-phosphotransferase (EC 2.7.1.11), encoded by NC_019729_1_6357346_6356273.
- UTP + D-Tagatose 6-phosphate => H+ + UDP + D-Tagatose 1,6-biphosphate in the cytosol. UTP:D-Tagatose 6-phosphate 1-phosphotransferase (EC 2.7.1.11), encoded by NC_019729_1_6357346_6356273.
- UTP + 6-O-phosphonato-beta-D-fructofuranose => H+ + UDP + 1,6-di-O-phosphonato-beta-D-fructofuranose in the cytosol. UTP:D-fructose-6-phosphate 1-phosphotransferase (EC 2.7.1.11), encoded by NC_019729_1_6357346_6356273.
- H+ + Phosphoenolpyruvate + dADP => Pyruvate + dATP in the cytosol. dATP:pyruvate 2-O-phosphotransferase (EC 2.7.1.40), encoded by NC_019729_1_4642957_4641227.
- H+ + Phosphoenolpyruvate + dGDP => Pyruvate + dGTP in the cytosol. dGTP:pyruvate 2-O-phosphotransferase (EC 2.7.1.40), encoded by NC_019729_1_4642957_4641227.
- H+ + Phosphoenolpyruvate + NDP => Pyruvate + NTP in the cytosol. NTP:pyruvate O2-phosphotransferase (EC 2.7.1.40), encoded by NC_019729_1_4642957_4641227.
- H2O + DPG => Phosphate + 2 H+ + 3-Phosphoglycerate in the cytosol. 2,3-bisphospho-D-glycerate 2-phosphohydrolase (EC 5.4.2.11, 3.1.3.13), no gene assigned.
- 2-Phospho-D-glycerate <=> 3-Phosphoglycerate in the cytosol. 2-Phospho-D-glycerate 2,3-phosphomutase (EC 5.4.2.12), encoded by NC_019729_1_1617412_1618938.
- ATP + beta-D-Glucose => H+ + ADP + beta-D-Glucose 6-phosphate in the cytosol. ATP:beta-D-glucose 6-phosphotransferase (EC 2.7.1.1, 2.7.1.2), no gene assigned.
- ATP + Sedoheptulose7-phosphate => H+ + ADP + Sedoheptulose 1,7-bisphosphate in the cytosol. ATP:Sedoheptulose 7-phosphate 1-phosphotransferase (EC 2.7.1.11), encoded by NC_019729_1_6357346_6356273.
- ATP + D-Tagatose 6-phosphate => H+ + ADP + D-Tagatose 1,6-biphosphate in the cytosol. ATP:D-tagatose-6-phosphate 1-phosphotransferase (EC 2.7.1.11), encoded by NC_019729_1_6357346_6356273.
- 3-Phospho-D-erythronate <=> H2O + Phosphoenol-4-deoxy-3-tetrulosonate in the cytosol. 3-Phospho-D-erythronate hydro-lyase (EC 4.2.1.11), encoded by NC_019729_1_5666461_5667729.
- ATP + ALPHA-D-GLUCOSE => H+ + ADP + 6-O-phosphonato-alpha-D-glucopyranose in the cytosol. ATP:alpha-D-glucose 6-phosphotransferase (EC 2.7.1.1, 2.7.1.2), no gene assigned.
- 6-O-phosphonato-alpha-D-glucopyranose <=> 6-O-phosphonato-beta-D-fructofuranose in the cytosol. alpha-D-Glucose 6-phosphate ketol-isomerase (EC 5.3.1.9), encoded by NC_019729_1_5842249_5843790.
- ATP + 6-O-phosphonato-beta-D-fructofuranose => H+ + ADP + 1,6-di-O-phosphonato-beta-D-fructofuranose in the cytosol. ATP:D-fructose-6-phosphate 1-phosphotransferase (EC 2.7.1.11), encoded by NC_019729_1_6357346_6356273.

Genes: NC_019729_1_4642957_4641227, NC_019729_1_5666461_5667729, NC_019729_1_6357346_6356273, NC_019729_1_5842249_5843790, NC_019729_1_1520301_1519579, NC_019729_1_30837_29818, NC_019729_1_5852133_5853125, NC_019729_1_2340073_2341128, NC_019729_1_4608860_4607667, NC_019729_1_1617412_1618938